One subsystem of Model Exported from COBRA Toolbox (emilpaulitz/PCM), a genome-scale metabolic model of Arabidopsis thaliana: 3 reactions and 4 genes.

reaction | equation | compartment | EC | gene rule | PMID
D-Ribulose-5-phosphate 3-epimerase | Ribulose 5-phosphate <=> Xylulose 5-phosphate | chloroplast | 5.1.3.1 | Lj4g3v1658720.1 | -
D-Fructose 6-phosphate:D-glyceraldehyde-3-phosphate glycolaldehyde transferase | D-Fructose 6-phosphate + Glyceraldehyde 3-phosphate <=> 2 H+, proton + Xylulose 5-phosphate + Erythrose 4-phosphate | chloroplast | 2.2.1.1 | Lj3g3v2737470.1 or Lj5g3v2292500.1 | -
sedoheptulose-7-phosphate:D-glyceraldehyde-3-phosphate glyceronetransferase | 2 H+, proton + Glyceraldehyde 3-phosphate + Sedoheptulose 7-phosphate <=> D-Fructose 6-phosphate + Erythrose 4-phosphate | chloroplast | 2.2.1.2 | Lj1g3v3329130.2 | -

Subsystem: MetaCyc:pentose phosphate pathway (non-oxidative branch) I